Pathway: Valine, leucine and isoleucine degradation - Gordonia sp. 135
KEGG pathway god00280
Organism: Gordonia sp. 135 (Prokaryotes > Bacteria > Actinomycetota > Gordonia)
Derived from the reference map by orthology, which does not show that the pathway is active here.
Only part of this genome's gene assignments is listed here.
Class: Metabolism > Amino acid metabolism

Propanoyl-CoA metabolism, propanoyl-CoA => succinyl-CoA (module M00741, complete in this genome):
1. Propanoyl-CoA => (S)-Methylmalonyl-CoA. ATP + Propanoyl-CoA + HCO3- <=> ADP + Orthophosphate + (S)-Methylmalonyl-CoA (R01859, EC 6.4.1.3). Catalysed by acetyl-CoA/propionyl-CoA/long-chain acyl-CoA carboxylase, biotin carboxylase, biotin carboxyl carrier protein: GKZ92_08580; acetyl-CoA/propionyl-CoA carboxylase carboxyl transferase subunit: GKZ92_14980; propionyl-CoA/long-chain acyl-CoA carboxylase carboxyl transferase subunit: GKZ92_08620; acyl-CoA carboxylase epsilon subunit: GKZ92_08615.
2. (S)-Methylmalonyl-CoA <=> (R)-Methylmalonyl-CoA. (R)-Methylmalonyl-CoA <=> (S)-Methylmalonyl-CoA (R02765, EC 5.1.99.1). Catalysed by methylmalonyl-CoA/ethylmalonyl-CoA epimerase: mce (GKZ92_09110).
3. (R)-Methylmalonyl-CoA <=> Succinyl-CoA (R00833, EC 5.4.99.2). Catalysed by methylmalonyl-CoA mutase: scpA (GKZ92_11975), GKZ92_11980.

Leucine degradation, leucine => acetoacetate + acetyl-CoA (module M00036, partly present):
1. L-Leucine <=> 4-Methyl-2-oxopentanoate. L-Leucine + 2-Oxoglutarate <=> 4-Methyl-2-oxopentanoate + L-Glutamate (R01090, EC 2.6.1.42). Catalysed by branched-chain amino acid aminotransferase: GKZ92_14755.
2. 4-Methyl-2-oxopentanoate + Enzyme N6-(lipoyl)lysine => [Dihydrolipoyllysine-residue (2-methylpropanoyl)transferase] S-(3-methylbutanoyl)dihydrolipoyllysine. Reaction R07601 then R07602.
3. [Dihydrolipoyllysine-residue (2-methylpropanoyl)transferase] S-(3-methylbutanoyl)dihydrolipoyllysine => 3-Methylbutanoyl-CoA + Enzyme N6-(dihydrolipoyl)lysine. Reaction R04097.
4. Enzyme N6-(dihydrolipoyl)lysine => Enzyme N6-(lipoyl)lysine. Enzyme N6-(dihydrolipoyl)lysine + NAD+ <=> Enzyme N6-(lipoyl)lysine + NADH + H+ (R07618, EC 1.8.1.4). Catalysed by dihydrolipoyl dehydrogenase: lpdA (GKZ92_03230).
5. From the product of step 3: 3-Methylbutanoyl-CoA => 3-Methylcrotonyl-CoA. 3-Methylbutanoyl-CoA + FAD <=> 3-Methylcrotonyl-CoA + FADH2 (R04095, EC 1.3.8.7). Catalysed by acyl-CoA dehydrogenase: GKZ92_03900, GKZ92_05935, GKZ92_06570, GKZ92_07905, GKZ92_16975, GKZ92_18280, GKZ92_20455, GKZ92_20495, GKZ92_21400, GKZ92_21770, GKZ92_22590.
6. 3-Methylcrotonyl-CoA => 3-Methylglutaconyl-CoA. ATP + 3-Methylcrotonyl-CoA + HCO3- <=> ADP + Orthophosphate + 3-Methylglutaconyl-CoA (R04138, EC 6.4.1.4). Catalysed by 3-methylcrotonyl-CoA carboxylase alpha subunit: GKZ92_06600; 3-methylcrotonyl-CoA carboxylase beta subunit: GKZ92_06595.
7. 3-Methylglutaconyl-CoA <=> (S)-3-Hydroxy-3-methylglutaryl-CoA. Reaction R02085.
8. (S)-3-Hydroxy-3-methylglutaryl-CoA => Acetoacetate. (S)-3-Hydroxy-3-methylglutaryl-CoA <=> Acetyl-CoA + Acetoacetate (R01360, EC 4.1.3.4). Catalysed by hydroxymethylglutaryl-CoA lyase: GKZ92_00835, GKZ92_09885.

Further reactions:
  (S)-2-Methylbutanoyl-CoA => 2-Methylbut-2-enoyl-CoA. (S)-2-Methylbutanoyl-CoA + Acceptor <=> 2-Methylbut-2-enoyl-CoA + Reduced acceptor (R03172, EC 1.3.8.5, 1.3.8.7). Catalysed by acyl-CoA dehydrogenase: GKZ92_03900, GKZ92_05935, GKZ92_06570, GKZ92_07905, GKZ92_16975, GKZ92_18280, GKZ92_20455, GKZ92_20495, GKZ92_21400, GKZ92_21770, GKZ92_22590; short-chain 2-methylacyl-CoA dehydrogenase: GKZ92_06605.
  2-Methylbut-2-enoyl-CoA => (2S,3S)-3-Hydroxy-2-methylbutanoyl-CoA. (2S,3S)-3-Hydroxy-2-methylbutanoyl-CoA <=> 2-Methylbut-2-enoyl-CoA + H2O (R04204, EC 4.2.1.17). Catalysed by enoyl-CoA hydratase: GKZ92_03910, GKZ92_15935, GKZ92_19875; 3-hydroxyacyl-CoA dehydrogenase / enoyl-CoA hydratase / 3-hydroxybutyryl-CoA epimerase: GKZ92_21280.
  (2S,3S)-3-Hydroxy-2-methylbutanoyl-CoA <=> 2-Methylacetoacetyl-CoA. (2S,3S)-3-Hydroxy-2-methylbutanoyl-CoA + NAD+ <=> 2-Methylacetoacetyl-CoA + NADH + H+ (R04203, EC 1.1.1.35). Catalysed by 3-hydroxyacyl-CoA dehydrogenase / enoyl-CoA hydratase / 3-hydroxybutyryl-CoA epimerase: GKZ92_21280.
  2-Methylacetoacetyl-CoA => Propanoyl-CoA + Acetyl-CoA. Propanoyl-CoA + Acetyl-CoA <=> CoA + 2-Methylacetoacetyl-CoA (R00927, EC 2.3.1.16). Catalysed by acetyl-CoA acyltransferase: GKZ92_05800, GKZ92_07160, GKZ92_10735, GKZ92_15250, GKZ92_20355.
  Acetyl-CoA <=> Acetoacetyl-CoA. 2 Acetyl-CoA <=> CoA + Acetoacetyl-CoA (R00238, EC 2.3.1.16, 2.3.1.9). Catalysed by acetyl-CoA C-acetyltransferase: GKZ92_07185, GKZ92_07615, GKZ92_09115, GKZ92_15230, GKZ92_16325, GKZ92_18845, GKZ92_18875, GKZ92_18975, GKZ92_19865, GKZ92_20115, GKZ92_20370, GKZ92_21005, GKZ92_21285; acetyl-CoA acyltransferase: GKZ92_05800, GKZ92_07160, GKZ92_10735, GKZ92_15250, GKZ92_20355.
  2-Methylpropanoyl-CoA => 2-Methylprop-2-enoyl-CoA. 2-Methylpropanoyl-CoA + Acceptor <=> 2-Methylprop-2-enoyl-CoA + Reduced acceptor (R02661, EC 1.3.8.5, 1.3.8.7). Catalysed by acyl-CoA dehydrogenase: GKZ92_03900, GKZ92_05935, GKZ92_06570, GKZ92_07905, GKZ92_16975, GKZ92_18280, GKZ92_20455, GKZ92_20495, GKZ92_21400, GKZ92_21770, GKZ92_22590; short-chain 2-methylacyl-CoA dehydrogenase: GKZ92_06605.
  2-Methylprop-2-enoyl-CoA => (S)-3-Hydroxyisobutyryl-CoA. 2-Methylprop-2-enoyl-CoA + H2O <=> (S)-3-Hydroxyisobutyryl-CoA (R04224, EC 4.2.1.17). Catalysed by enoyl-CoA hydratase: GKZ92_03910, GKZ92_15935, GKZ92_19875; 3-hydroxyacyl-CoA dehydrogenase / enoyl-CoA hydratase / 3-hydroxybutyryl-CoA epimerase: GKZ92_21280.
  (S)-3-Hydroxyisobutyrate <=> (S)-Methylmalonate semialdehyde. (S)-3-Hydroxyisobutyrate + NAD+ <=> (S)-Methylmalonate semialdehyde + NADH + H+ (R05066, EC 1.1.1.31). Catalysed by 3-hydroxyisobutyrate dehydrogenase: mmsB (GKZ92_18585).
  (S)-Methylmalonate semialdehyde => Methylmalonate. (S)-Methylmalonate semialdehyde + NAD+ + H2O <=> Methylmalonate + NADH + H+ (R03869, EC 1.2.1.3). Catalysed by aldehyde dehydrogenase (NAD+): GKZ92_04155, GKZ92_05815, GKZ92_05870, GKZ92_07550, GKZ92_18360.
  3-Methylcrotonyl-CoA <=> 3-Hydroxyisovaleryl-CoA. 3-Hydroxyisovaleryl-CoA <=> 3-Methylcrotonyl-CoA + H2O (R04137, EC 4.2.1.17). Catalysed by enoyl-CoA hydratase: GKZ92_03910, GKZ92_15935, GKZ92_19875; 3-hydroxyacyl-CoA dehydrogenase / enoyl-CoA hydratase / 3-hydroxybutyryl-CoA epimerase: GKZ92_21280.
  Acetoacetate <=> Acetoacetyl-CoA. Succinyl-CoA + Acetoacetate <=> Succinate + Acetoacetyl-CoA (R00410, EC 2.8.3.5). Catalysed by 3-oxoacid CoA-transferase subunit A: GKZ92_19855; 3-oxoacid CoA-transferase subunit B: GKZ92_19850.
  Acetoacetate => Acetoacetyl-CoA. ATP + Acetoacetate + CoA <=> AMP + Diphosphate + Acetoacetyl-CoA (R01357, EC 6.2.1.16). Catalysed by acetoacetyl-CoA synthetase: GKZ92_06625.
  L-Valine <=> 3-Methyl-2-oxobutanoic acid. L-Valine + 2-Oxoglutarate <=> 3-Methyl-2-oxobutanoic acid + L-Glutamate (R01214, EC 2.6.1.42). Catalysed by branched-chain amino acid aminotransferase: GKZ92_14755.
  2-Methyl-3-oxopropanoate => Propanoyl-CoA. 2-Methyl-3-oxopropanoate + CoA + NAD+ <=> Propanoyl-CoA + CO2 + NADH + H+ (R00922, EC 1.2.1.27). Catalysed by malonate-semialdehyde dehydrogenase (acetylating) / methylmalonate-semialdehyde dehydrogenase: mmsA (GKZ92_18595).
  L-Isoleucine <=> (S)-3-Methyl-2-oxopentanoic acid. L-Isoleucine + 2-Oxoglutarate <=> (S)-3-Methyl-2-oxopentanoic acid + L-Glutamate (R02199, EC 2.6.1.42). Catalysed by branched-chain amino acid aminotransferase: GKZ92_14755.

Modules complete in this genome:
  Propanoyl-CoA metabolism, propanoyl-CoA => succinyl-CoA (M00741)
